Biosynthesis of various plant secondary metabolites - Bacillus thuringiensis MC28
KEGG pathway btm00999
Organism: Bacillus thuringiensis MC28 (Prokaryotes > Bacteria > Bacilli > Bacillus)
Derived from the reference map by orthology, which does not show that the pathway is active here.
Class: Metabolism > Biosynthesis of other secondary metabolites

Reactions
* L-Methionine => S-Adenosyl-L-methionine. Orthophosphate + Diphosphate + S-Adenosyl-L-methionine <=> ATP + L-Methionine + H2O (R00177, EC 2.5.1.6). Catalysed by S-adenosylmethionine synthetase: metK (MC28_4053).
* cis-beta-D-Glucosyl-2-hydroxycinnamate => cis-2-Hydroxycinnamate. cis-beta-D-Glucosyl-2-hydroxycinnamate + H2O <=> cis-2-Hydroxycinnamate + D-Glucose (R04998, EC 3.2.1.21). Catalysed by beta-glucosidase: MC28_2176.
